AGORA 1.03 Staphylococcus pettenkoferi VCU012: Pentose and glucuronate interconversions
Organism: Staphylococcus pettenkoferi VCU012
5 reactions and 7 genes.

1. L-arabinitol:NADP oxidoreductase (ABTOXy)
   L-arabinitol + NADP+ ⇌ L-arabinose + H+ + NADPH  (cytosol)
   Genes: g.28242.CDS.328 or g.28242.CDS.16

2. L-arabinose isomerase (ARAI), EC 5.3.1.4, 5.3.1.5
   L-arabinose ⇌ L-Ribulose  (cytosol)
   Genes: g.28242.CDS.1763

3. D ribose aldose ketose isomerase (DRIBI)
   D-ribose ⇌ D-ribulose  (cytosol)
   Genes: g.28242.CDS.1356

4. L-ribulose-5-phosphate 3-epimerase (RB5PE)
   L-Ribulose 5-phosphate ⇌ L-Xylulose 5-phosphate  (cytosol)
   Genes: 904314.5.peg.1232

5. xylose isomerase (XYLI1), EC 5.3.1.5
   aldehydo-D-xylose ⇌ D-xylulose  (cytosol)
   Genes: g.28242.CDS.1832 or g.28242.CDS.971

Genes: g.28242.CDS.328, g.28242.CDS.16, g.28242.CDS.1763, g.28242.CDS.1356, 904314.5.peg.1232, g.28242.CDS.1832, g.28242.CDS.971